# Metabolic pathways - Bartonella apihabitans (part 2 of 6)
KEGG pathway bapa01100
Organism: Bartonella apihabitans (Prokaryotes > Bacteria > Alphaproteobacteria > Bartonella)
Derived from the reference map by orthology, which does not show that the pathway is active here.

UDP-MurNAc biosynthesis, Fru-6P => UDP-MurNAc (module M00995, complete in this genome):
Step 6: UDP-N-acetyl-3-(1-carboxyvinyl)-D-glucosamine <=> UDP-N-acetylmuramate. UDP-N-acetylmuramate + NAD+ <=> UDP-N-acetyl-3-(1-carboxyvinyl)-D-glucosamine + NADH + H+ (R03191, EC 1.3.1.98). Catalysed by UDP-N-acetylmuramate dehydrogenase: BBC0178_015150. Alternatively: UDP-N-acetylmuramate + NADP+ <=> UDP-N-acetyl-3-(1-carboxyvinyl)-D-glucosamine + NADPH + H+ (R03192, EC 1.3.1.98). Catalysed by UDP-N-acetylmuramate dehydrogenase: BBC0178_015150.

Tryptophan biosynthesis, chorismate => tryptophan (module M00023, complete in this genome):
Step 1: Chorismate <=> Anthranilate. Chorismate + Ammonia <=> Anthranilate + Pyruvate + H2O (R00985, EC 4.1.3.27). Catalysed by anthranilate synthase: BBC0178_016560. Alternatively: Chorismate + L-Glutamine <=> Anthranilate + Pyruvate + L-Glutamate (R00986, EC 4.1.3.27). Catalysed by anthranilate synthase: BBC0178_016560.
Step 2: Anthranilate <=> N-(5-Phospho-D-ribosyl)anthranilate. N-(5-Phospho-D-ribosyl)anthranilate + Diphosphate <=> Anthranilate + 5-Phospho-alpha-D-ribose 1-diphosphate (R01073, EC 2.4.2.18). Catalysed by anthranilate phosphoribosyltransferase: BBC0178_009080.
Step 3: N-(5-Phospho-D-ribosyl)anthranilate <=> 1-(2-Carboxyphenylamino)-1-deoxy-D-ribulose 5-phosphate (R03509, EC 5.3.1.24). Catalysed by phosphoribosylanthranilate isomerase: BBC0178_001980.
Step 4: 1-(2-Carboxyphenylamino)-1-deoxy-D-ribulose 5-phosphate <=> Indoleglycerol phosphate. 1-(2-Carboxyphenylamino)-1-deoxy-D-ribulose 5-phosphate <=> Indoleglycerol phosphate + CO2 + H2O (R03508, EC 4.1.1.48). Catalysed by indole-3-glycerol phosphate synthase: BBC0178_009070.
Step 5: Indoleglycerol phosphate <=> L-Tryptophan. L-Serine + Indoleglycerol phosphate <=> L-Tryptophan + D-Glyceraldehyde 3-phosphate + H2O (R02722, EC 4.2.1.20). Catalysed by tryptophan synthase alpha chain: BBC0178_001960; tryptophan synthase beta chain: BBC0178_001970.

Threonine biosynthesis, aspartate => homoserine => threonine (module M00018, complete in this genome):
Step 1: L-Aspartate <=> 4-Phospho-L-aspartate. Reaction R00480 (BBC0178_006320), as in step 1 of module M00016.
Step 2: 4-Phospho-L-aspartate <=> L-Aspartate 4-semialdehyde. Reaction R02291 (BBC0178_019340), as in step 2 of module M00016.
Step 3: L-Aspartate 4-semialdehyde <=> L-Homoserine. L-Homoserine + NAD+ <=> L-Aspartate 4-semialdehyde + NADH + H+ (R01773, EC 1.1.1.3). Catalysed by homoserine dehydrogenase: BBC0178_012450. Alternatively: L-Homoserine + NADP+ <=> L-Aspartate 4-semialdehyde + NADPH + H+ (R01775, EC 1.1.1.3). Catalysed by homoserine dehydrogenase: BBC0178_012450.
Step 4: L-Homoserine <=> O-Phospho-L-homoserine. ATP + L-Homoserine <=> ADP + O-Phospho-L-homoserine (R01771, EC 2.7.1.39). Catalysed by homoserine kinase type II: BBC0178_007160.
Step 5: O-Phospho-L-homoserine <=> L-Threonine. O-Phospho-L-homoserine + H2O <=> L-Threonine + Orthophosphate (R01466, EC 4.2.3.1). Catalysed by threonine synthase: BBC0178_007230.

Pyrimidine deoxyribonucleotide biosynthesis, UDP => dTTP (module M00938, complete in this genome):
Step 1: UDP <=> dUDP. Reaction R02018 (BBC0178_006510, BBC0178_010100, BBC0178_006520), as in step 7 of module M00053.
Step 2: dUDP <=> dUTP. Reaction R02331 (BBC0178_008770), as in step 8 of module M00053.
Step 3: dUTP <=> dUMP. dUTP + H2O <=> dUMP + Diphosphate (R02100, EC 3.6.1.23). Catalysed by dUTP diphosphatase: BBC0178_020680.
Step 4: dUMP <=> dTMP. dUMP + 5,10-Methylenetetrahydrofolate <=> Dihydrofolate + dTMP (R02101, EC 2.1.1.45). Catalysed by thymidylate synthase: BBC0178_010020.
Step 5: dTMP <=> dTDP. ATP + dTMP <=> ADP + dTDP (R02094, EC 2.7.4.9). Catalysed by dTMP kinase: BBC0178_011670.
Step 6: dTDP <=> dTTP. ATP + dTDP <=> ADP + dTTP (R02093, EC 2.7.4.6). Catalysed by nucleoside-diphosphate kinase: BBC0178_008770.

Ornithine biosynthesis, glutamate => ornithine (module M00028, complete in this genome):
Step 1: L-Glutamate <=> N-Acetyl-L-glutamate. Acetyl-CoA + L-Glutamate <=> CoA + N-Acetyl-L-glutamate (R00259, EC 2.3.1.1). Catalysed by glutamate N-acetyltransferase / amino-acid N-acetyltransferase: BBC0178_006420.
Step 2: N-Acetyl-L-glutamate <=> N-Acetyl-L-glutamate 5-phosphate. ATP + N-Acetyl-L-glutamate <=> ADP + N-Acetyl-L-glutamate 5-phosphate (R02649, EC 2.7.2.8). Catalysed by acetylglutamate kinase: BBC0178_000570.
Step 3: N-Acetyl-L-glutamate 5-phosphate <=> N-Acetyl-L-glutamate 5-semialdehyde. N-Acetyl-L-glutamate 5-semialdehyde + Orthophosphate + NADP+ <=> N-Acetyl-L-glutamate 5-phosphate + NADPH + H+ (R03443, EC 1.2.1.38). Catalysed by N-acetyl-gamma-glutamyl-phosphate reductase: BBC0178_010200.
Step 4: N-Acetyl-L-glutamate 5-semialdehyde <=> N-Acetylornithine. N-Acetylornithine + 2-Oxoglutarate <=> N-Acetyl-L-glutamate 5-semialdehyde + L-Glutamate (R02283, EC 2.6.1.11). Catalysed by acetylornithine/N-succinyldiaminopimelate aminotransferase: BBC0178_002550.
Step 5: N-Acetylornithine <=> L-Ornithine. N-Acetylornithine + L-Glutamate <=> L-Ornithine + N-Acetyl-L-glutamate (R02282, EC 2.3.1.35). Catalysed by glutamate N-acetyltransferase / amino-acid N-acetyltransferase: BBC0178_006420.

Guanine ribonucleotide biosynthesis, IMP => GDP,GTP (module M00050, complete in this genome):
Step 1: IMP <=> Xanthosine 5'-phosphate. IMP + NAD+ + H2O <=> Xanthosine 5'-phosphate + NADH + H+ (R01130, EC 1.1.1.205). Catalysed by IMP dehydrogenase: BBC0178_006040.
Step 2: Xanthosine 5'-phosphate <=> GMP. ATP + Xanthosine 5'-phosphate + Ammonia <=> AMP + Diphosphate + GMP (R01230, EC 6.3.5.2). Catalysed by GMP synthase (glutamine-hydrolysing): BBC0178_004600, BBC0178_006210, BBC0178_022330. Alternatively: ATP + Xanthosine 5'-phosphate + L-Glutamine + H2O <=> AMP + Diphosphate + GMP + L-Glutamate (R01231, EC 6.3.5.2). Catalysed by GMP synthase (glutamine-hydrolysing): BBC0178_004600, BBC0178_006210, BBC0178_022330.
Step 3: GMP <=> GDP. ATP + GMP <=> ADP + GDP (R00332, EC 2.7.4.8). Catalysed by guanylate kinase: BBC0178_008640.
Step 4: GDP <=> GTP. ATP + GDP <=> ADP + GTP (R00330, EC 2.7.4.6). Catalysed by nucleoside-diphosphate kinase: BBC0178_008770.

Pyrimidine ribonucleotide biosynthesis, UMP => UDP/UTP,CDP/CTP (module M00052, complete in this genome):
Step 1: UMP <=> UDP. ATP + UMP <=> ADP + UDP (R00158, EC 2.7.4.22). Catalysed by uridylate kinase: BBC0178_009830.
Step 2: UDP <=> UTP. ATP + UDP <=> ADP + UTP (R00156, EC 2.7.4.6). Catalysed by nucleoside-diphosphate kinase: BBC0178_008770.
Step 3: UTP <=> CTP. ATP + UTP + Ammonia <=> ADP + Orthophosphate + CTP (R00571, EC 6.3.4.2). Catalysed by CTP synthase: BBC0178_009130. Alternatively: ATP + UTP + L-Glutamine + H2O <=> ADP + Orthophosphate + CTP + L-Glutamate (R00573, EC 6.3.4.2). Catalysed by CTP synthase: BBC0178_009130.
Step 4: CTP <=> CDP. ATP + CDP <=> ADP + CTP (R00570, EC 2.7.4.6). Catalysed by nucleoside-diphosphate kinase: BBC0178_008770.

Pentose phosphate pathway, non-oxidative phase, fructose-6P => ribose-5P (module M00007, complete in this genome):
Step 1: D-Fructose 6-phosphate + D-Glyceraldehyde 3-phosphate <=> D-Erythrose 4-phosphate + D-Xylulose 5-phosphate (R01067, EC 2.2.1.1). Catalysed by transketolase: BBC0178_021250.
Step 2: D-Erythrose 4-phosphate + D-Fructose 6-phosphate <=> Sedoheptulose 7-phosphate + D-Glyceraldehyde 3-phosphate. Sedoheptulose 7-phosphate + D-Glyceraldehyde 3-phosphate <=> D-Erythrose 4-phosphate + D-Fructose 6-phosphate (R08575, EC 2.2.1.2). Catalysed by transaldolase: BBC0178_021660.
Step 3: Sedoheptulose 7-phosphate + D-Glyceraldehyde 3-phosphate <=> D-Ribose 5-phosphate + D-Xylulose 5-phosphate (R01641, EC 2.2.1.1). Catalysed by transketolase: BBC0178_021250.
Step 4: D-Xylulose 5-phosphate <=> D-Ribulose 5-phosphate. D-Ribulose 5-phosphate <=> D-Xylulose 5-phosphate (R01529, EC 5.1.3.1). Catalysed by ribulose-phosphate 3-epimerase: BBC0178_012820.
Step 5: D-Ribulose 5-phosphate <=> D-Ribose 5-phosphate. D-Ribose 5-phosphate <=> D-Ribulose 5-phosphate (R01056, EC 5.3.1.6). Catalysed by ribose 5-phosphate isomerase A: BBC0178_010880.

Coenzyme A biosynthesis, pantothenate => CoA (module M00120, complete in this genome):
Step 1: Pantothenate <=> D-4'-Phosphopantothenate. ATP + Pantothenate <=> ADP + D-4'-Phosphopantothenate (R03018, EC 2.7.1.33). Catalysed by type I pantothenate kinase: BBC0178_000840.
Step 2: D-4'-Phosphopantothenate <=> (R)-4'-Phosphopantothenoyl-L-cysteine. CTP + D-4'-Phosphopantothenate + L-Cysteine <=> CMP + Diphosphate + (R)-4'-Phosphopantothenoyl-L-cysteine (R04231, EC 6.3.2.5). Catalysed by phosphopantothenoylcysteine decarboxylase / phosphopantothenate---cysteine ligase: BBC0178_002020.
Step 3: (R)-4'-Phosphopantothenoyl-L-cysteine <=> Pantetheine 4'-phosphate. (R)-4'-Phosphopantothenoyl-L-cysteine <=> Pantetheine 4'-phosphate + CO2 (R03269, EC 4.1.1.36). Catalysed by phosphopantothenoylcysteine decarboxylase / phosphopantothenate---cysteine ligase: BBC0178_002020.
Step 4: Pantetheine 4'-phosphate <=> Dephospho-CoA. ATP + Pantetheine 4'-phosphate <=> Diphosphate + Dephospho-CoA (R03035, EC 2.7.7.3). Catalysed by pantetheine-phosphate adenylyltransferase: BBC0178_013840.
Step 5: Dephospho-CoA <=> CoA. ATP + Dephospho-CoA <=> ADP + CoA (R00130, EC 2.7.1.24). Catalysed by dephospho-CoA kinase: BBC0178_000040.

Molybdenum cofactor biosynthesis, GTP => molybdenum cofactor (module M00880, complete in this genome):
Step 1: GTP <=> (8S)-3',8-Cyclo-7,8-dihydroguanosine 5'-triphosphate. GTP + S-Adenosyl-L-methionine + Reduced acceptor <=> (8S)-3',8-Cyclo-7,8-dihydroguanosine 5'-triphosphate + 5'-Deoxyadenosine + L-Methionine + Acceptor (R09394, EC 4.1.99.22). Catalysed by GTP 3',8-cyclase: BBC0178_003540.
Step 2: (8S)-3',8-Cyclo-7,8-dihydroguanosine 5'-triphosphate <=> Precursor Z. (8S)-3',8-Cyclo-7,8-dihydroguanosine 5'-triphosphate + H2O <=> Precursor Z + Diphosphate (R11372, EC 4.6.1.17). Catalysed by cyclic pyranopterin monophosphate synthase: BBC0178_009060.
Step 3: Precursor Z <=> Molybdopterin. Precursor Z + 2 Thiocarboxy-[sulfur-carrier protein] <=> Molybdopterin + 2 Sulfur-carrier protein (R09395, EC 2.8.1.12). Catalysed by molybdopterin synthase catalytic subunit: BBC0178_008790.
Step 4: Molybdopterin <=> Adenylated molybdopterin. ATP + Molybdopterin <=> Diphosphate + Adenylated molybdopterin (R09726, EC 2.7.7.75). Catalysed by molybdopterin adenylyltransferase: BBC0178_006850.
Step 5: Adenylated molybdopterin <=> Molybdoenzyme molybdenum cofactor. Adenylated molybdopterin + Molybdate <=> Molybdoenzyme molybdenum cofactor + AMP + H2O (R09735, EC 2.10.1.1). Catalysed by molybdopterin molybdotransferase: BBC0178_009050.

Adenine ribonucleotide biosynthesis, IMP => ADP,ATP (module M00049, complete in this genome):
Step 1: IMP <=> N6-(1,2-Dicarboxyethyl)-AMP. GTP + IMP + L-Aspartate <=> GDP + Orthophosphate + N6-(1,2-Dicarboxyethyl)-AMP (R01135, EC 6.3.4.4). Catalysed by adenylosuccinate synthase: BBC0178_019980.
Step 2: N6-(1,2-Dicarboxyethyl)-AMP <=> AMP. N6-(1,2-Dicarboxyethyl)-AMP <=> Fumarate + AMP (R01083, EC 4.3.2.2). Catalysed by adenylosuccinate lyase: BBC0178_012830.
Step 3: AMP <=> ADP. ATP + AMP <=> 2 ADP (R00127, EC 2.7.4.3). Catalysed by adenylate kinase: BBC0178_014090.
Step 4: ADP <=> ATP. ATP + NDP <=> ADP + Nucleoside triphosphate (R00331, EC 2.7.4.6). Catalysed by nucleoside-diphosphate kinase: BBC0178_008770.

C1-unit interconversion, prokaryotes (module M00140, complete in this genome):
Step 1: Tetrahydrofolate <=> 5,10-Methylenetetrahydrofolate. 5,10-Methylenetetrahydrofolate + Glycine + H2O <=> Tetrahydrofolate + L-Serine (R00945, EC 2.1.2.1). Catalysed by glycine hydroxymethyltransferase: BBC0178_010210.
Step 2: 5,10-Methylenetetrahydrofolate <=> 5,10-Methenyltetrahydrofolate. 5,10-Methylenetetrahydrofolate + NADP+ <=> 5,10-Methenyltetrahydrofolate + NADPH (R01220, EC 1.5.1.5). Catalysed by methylenetetrahydrofolate dehydrogenase (NADP+) / methenyltetrahydrofolate cyclohydrolase: BBC0178_019740.
Step 3: 5,10-Methenyltetrahydrofolate <=> 10-Formyltetrahydrofolate. 5,10-Methenyltetrahydrofolate + H2O <=> 10-Formyltetrahydrofolate + H+ (R01655, EC 3.5.4.9). Catalysed by methylenetetrahydrofolate dehydrogenase (NADP+) / methenyltetrahydrofolate cyclohydrolase: BBC0178_019740.
Step 4: 10-Formyltetrahydrofolate <=> Tetrahydrofolate. Tetrahydrofolate + Formate + ATP <=> ADP + Orthophosphate + 10-Formyltetrahydrofolate (R00943, EC 6.3.4.3). Catalysed by formate--tetrahydrofolate ligase: BBC0178_016740.

Entner-Doudoroff pathway, glucose-6P => glyceraldehyde-3P + pyruvate (module M00008, complete in this genome):
Step 1: beta-D-Glucose 6-phosphate <=> D-Glucono-1,5-lactone 6-phosphate. beta-D-Glucose 6-phosphate + NADP+ <=> D-Glucono-1,5-lactone 6-phosphate + NADPH + H+ (R02736, EC 1.1.1.363, 1.1.1.49). Catalysed by glucose-6-phosphate 1-dehydrogenase: BBC0178_019770.
Step 2: D-Glucono-1,5-lactone 6-phosphate <=> 6-Phospho-D-gluconate. D-Glucono-1,5-lactone 6-phosphate + H2O <=> 6-Phospho-D-gluconate (R02035, EC 3.1.1.31). Catalysed by 6-phosphogluconolactonase: BBC0178_019760.
Step 3: 6-Phospho-D-gluconate <=> 2-Dehydro-3-deoxy-6-phospho-D-gluconate. 6-Phospho-D-gluconate <=> 2-Dehydro-3-deoxy-6-phospho-D-gluconate + H2O (R02036, EC 4.2.1.12). Catalysed by phosphogluconate dehydratase: BBC0178_019750.
Step 4: 2-Dehydro-3-deoxy-6-phospho-D-gluconate <=> D-Glyceraldehyde 3-phosphate + Pyruvate (R05605, EC 4.1.2.14). Catalysed by 2-dehydro-3-deoxyphosphogluconate aldolase / (4S)-4-hydroxy-2-oxoglutarate aldolase: BBC0178_019150.

Glycine cleavage system (module M00621, complete in this genome):
Step 1: Glycine + Lipoylprotein <=> [Protein]-S8-aminomethyldihydrolipoyllysine + CO2 (R03425, EC 1.4.4.2). Catalysed by glycine cleavage system P protein (glycine dehydrogenase): BBC0178_019250.
Step 2: [Protein]-S8-aminomethyldihydrolipoyllysine + Tetrahydrofolate <=> Dihydrolipoylprotein + 5,10-Methylenetetrahydrofolate + Ammonia (R04125, EC 2.1.2.10). Catalysed by glycine cleavage system T protein (aminomethyltransferase): BBC0178_019270.
Step 3: Dihydrolipoylprotein <=> Lipoylprotein. Dihydrolipoylprotein + NAD+ <=> Lipoylprotein + NADH + H+ (R03815, EC 1.8.1.4). Catalysed by dihydrolipoyl dehydrogenase: BBC0178_009220, BBC0178_022880.
Step 4: From the substrate of step 2: Glycine + Tetrahydrofolate <=> Ammonia + 5,10-Methylenetetrahydrofolate. Glycine + Tetrahydrofolate + NAD+ <=> 5,10-Methylenetetrahydrofolate + Ammonia + CO2 + NADH + H+ (R01221, EC 1.4.1.27). Catalysed by glycine cleavage system P protein (glycine dehydrogenase): BBC0178_019250; dihydrolipoyl dehydrogenase: BBC0178_009220, BBC0178_022880; glycine cleavage system T protein (aminomethyltransferase): BBC0178_019270.

Leucine biosynthesis, 2-oxoisovalerate => 2-oxoisocaproate (module M00432, complete in this genome):
Step 1: 3-Methyl-2-oxobutanoic acid + Acetyl-CoA <=> alpha-Isopropylmalate. alpha-Isopropylmalate + CoA <=> Acetyl-CoA + 3-Methyl-2-oxobutanoic acid + H2O (R01213, EC 2.3.3.13). Catalysed by 2-isopropylmalate synthase: BBC0178_016530.
Step 2: alpha-Isopropylmalate => (2R,3S)-3-Isopropylmalate. alpha-Isopropylmalate <=> 2-Isopropylmaleate + H2O (R03968, EC 4.2.1.33). Catalysed by 3-isopropylmalate/(R)-2-methylmalate dehydratase large subunit: BBC0178_021990; 3-isopropylmalate/(R)-2-methylmalate dehydratase small subunit: BBC0178_005840. Then: (2R,3S)-3-Isopropylmalate <=> 2-Isopropylmaleate + H2O (R04001, EC 4.2.1.33). Catalysed by 3-isopropylmalate/(R)-2-methylmalate dehydratase large subunit: BBC0178_021990; 3-isopropylmalate/(R)-2-methylmalate dehydratase small subunit: BBC0178_005840.
Step 3: (2R,3S)-3-Isopropylmalate <=> 4-Methyl-2-oxopentanoate. (2R,3S)-3-Isopropylmalate + NAD+ <=> (2S)-2-Isopropyl-3-oxosuccinate + NADH + H+ (R04426, EC 1.1.1.85). Catalysed by 3-isopropylmalate dehydrogenase: BBC0178_019330. Then: 4-Methyl-2-oxopentanoate + CO2 <=> (2S)-2-Isopropyl-3-oxosuccinate (R01652). Non-enzymatic.

Fatty acid biosynthesis, initiation (module M00082, complete in this genome):
Step 1: Acetyl-CoA <=> Malonyl-CoA. ATP + Acetyl-CoA + HCO3- <=> ADP + Orthophosphate + Malonyl-CoA (R00742, EC 6.4.1.2). Catalysed by acetyl-CoA carboxylase, biotin carboxylase subunit: BBC0178_013510; acetyl-CoA carboxylase carboxyl transferase subunit alpha: BBC0178_000330; acetyl-CoA carboxylase carboxyl transferase subunit beta: BBC0178_001950; acetyl-CoA/propionyl-CoA/long-chain acyl-CoA carboxylase, biotin carboxylase, biotin carboxyl carrier protein: BBC0178_018630.
Step 2: Malonyl-CoA <=> Malonyl-[acyl-carrier protein]. Malonyl-CoA + Acyl-carrier protein <=> CoA + Malonyl-[acyl-carrier protein] (R01626, EC 2.3.1.39). Catalysed by [acyl-carrier-protein] S-malonyltransferase: BBC0178_008550.
Step 3: From the substrate of step 1: Acetyl-CoA <=> Acetyl-[acyl-carrier protein]. Reaction R01624. No gene is listed for this step.
Step 4: Acetyl-[acyl-carrier protein] + Malonyl-[acyl-carrier protein] <=> Acetoacetyl-[acp]. Reaction R04355 (BBC0178_003000, BBC0178_008580, BBC0178_010520, BBC0178_010530), as in step 1 of module M00083.
Alternative to steps 3-4: Acetyl-CoA + Malonyl-[acyl-carrier protein] <=> Acetoacetyl-[acp]. Acetyl-CoA + Malonyl-[acyl-carrier protein] <=> Acetoacetyl-[acp] + CoA + CO2 (R10707, EC 2.3.1.180). Catalysed by 3-oxoacyl-[acyl-carrier-protein] synthase III: BBC0178_010300.

dTDP-L-Rha biosynthesis, Glc-1P => dTDP-L-Rha (module M00793, complete in this genome):
Step 1: D-Glucose 1-phosphate <=> dTDP-glucose. dTTP + D-Glucose 1-phosphate <=> Diphosphate + dTDP-glucose (R02328, EC 2.7.7.24). Catalysed by glucose-1-phosphate thymidylyltransferase: BBC0178_001320.
Step 2: dTDP-glucose <=> dTDP-4-oxo-6-deoxy-D-glucose. dTDP-glucose <=> dTDP-4-oxo-6-deoxy-D-glucose + H2O (R06513, EC 4.2.1.46). Catalysed by dTDP-glucose 4,6-dehydratase: BBC0178_001300.
Step 3: dTDP-4-oxo-6-deoxy-D-glucose <=> dTDP-4-dehydro-beta-L-rhamnose (R06514, EC 5.1.3.13). Catalysed by dTDP-4-dehydrorhamnose 3,5-epimerase: BBC0178_001310.
Step 4: dTDP-4-dehydro-beta-L-rhamnose <=> dTDP-L-rhamnose. dTDP-L-rhamnose + NADP+ <=> dTDP-4-dehydro-beta-L-rhamnose + NADPH + H+ (R02777, EC 1.1.1.133). Catalysed by dTDP-4-dehydrorhamnose reductase: BBC0178_001290.

Lipoic acid biosynthesis, plants and bacteria, octanoyl-ACP => dihydrolipoyl-E2/H (module M00881, complete in this genome):
Step 1: Octanoyl-[acp] <=> [Lipoyl-carrier protein E2]-N6-octanoyl-L-lysine. Octanoyl-[acp] + Lipoyl-carrier protein E2 <=> [Lipoyl-carrier protein E2]-N6-octanoyl-L-lysine + Acyl-carrier protein (R12427, EC 2.3.1.181). Catalysed by lipoyl(octanoyl) transferase: BBC0178_011310.
Step 2: [Lipoyl-carrier protein E2]-N6-octanoyl-L-lysine <=> Enzyme N6-(dihydrolipoyl)lysine. [Lipoyl-carrier protein E2]-N6-octanoyl-L-lysine + [Fe-S] cluster scaffold protein carrying a [4Fe-4S]2+ cluster + 2 S-Adenosyl-L-methionine + 2 Reduced [2Fe-2S] ferredoxin + 8 H+ <=> Enzyme N6-(dihydrolipoyl)lysine + [Fe-S] cluster scaffold protein + 2 Hydrogen sulfide + 4 Fe2+ + 2 L-Methionine + 2 5'-Deoxyadenosine + 2 Oxidized [2Fe-2S] ferredoxin (R12423, EC 2.8.1.8). Catalysed by lipoyl synthase: BBC0178_009230.
Step 3: From the substrate of step 1: Octanoyl-[acp] <=> [Glycine cleavage system H]-N6-octanoyl-L-lysine. Octanoyl-[acp] + Glycine cleavage system H <=> [Glycine cleavage system H]-N6-octanoyl-L-lysine + Acyl-carrier protein (R12428, EC 2.3.1.181). Catalysed by lipoyl(octanoyl) transferase: BBC0178_011310.
Step 4: [Glycine cleavage system H]-N6-octanoyl-L-lysine <=> Dihydrolipoylprotein. [Glycine cleavage system H]-N6-octanoyl-L-lysine + [Fe-S] cluster scaffold protein carrying a [4Fe-4S]2+ cluster + 2 S-Adenosyl-L-methionine + 2 Reduced [2Fe-2S] ferredoxin + 8 H+ <=> Dihydrolipoylprotein + [Fe-S] cluster scaffold protein + 2 Hydrogen sulfide + 4 Fe2+ + 2 L-Methionine + 2 5'-Deoxyadenosine + 2 Oxidized [2Fe-2S] ferredoxin (R12424, EC 2.8.1.8). Catalysed by lipoyl synthase: BBC0178_009230.

Thiamine salvage pathway, HMP/HET => TMP (module M00899, complete in this genome):
Step 1: 5-(2-Hydroxyethyl)-4-methylthiazole <=> 4-Methyl-5-(2-phosphooxyethyl)thiazole. ATP + 5-(2-Hydroxyethyl)-4-methylthiazole <=> ADP + 4-Methyl-5-(2-phosphooxyethyl)thiazole (R04448, EC 2.7.1.50). Catalysed by hydroxyethylthiazole kinase: BBC0178_013390.
Step 2: New starting compound: 4-Amino-5-hydroxymethyl-2-methylpyrimidine <=> 4-Amino-2-methyl-5-(phosphooxymethyl)pyrimidine. ATP + 4-Amino-5-hydroxymethyl-2-methylpyrimidine <=> ADP + 4-Amino-2-methyl-5-(phosphooxymethyl)pyrimidine (R03471, EC 2.7.1.49). Catalysed by hydroxymethylpyrimidine/phosphomethylpyrimidine kinase: BBC0178_022570.
Step 3: 4-Amino-2-methyl-5-(phosphooxymethyl)pyrimidine <=> 4-Amino-5-hydroxymethyl-2-methylpyrimidine diphosphate. ATP + 4-Amino-2-methyl-5-(phosphooxymethyl)pyrimidine <=> ADP + 4-Amino-5-hydroxymethyl-2-methylpyrimidine diphosphate (R04509, EC 2.7.4.7). Catalysed by hydroxymethylpyrimidine/phosphomethylpyrimidine kinase: BBC0178_022570.
Step 4: 4-Amino-5-hydroxymethyl-2-methylpyrimidine diphosphate + 4-Methyl-5-(2-phosphooxyethyl)thiazole <=> Thiamin monophosphate. 4-Amino-5-hydroxymethyl-2-methylpyrimidine diphosphate + 4-Methyl-5-(2-phosphooxyethyl)thiazole <=> Diphosphate + Thiamin monophosphate (R03223, EC 2.5.1.3). Catalysed by thiamine-phosphate pyrophosphorylase: BBC0178_007810, BBC0178_021130.

Serine biosynthesis, glycerate-3P => serine (module M00020, complete in this genome):
Step 1: 3-Phospho-D-glycerate <=> 3-Phosphonooxypyruvate. 3-Phospho-D-glycerate + NAD+ <=> 3-Phosphonooxypyruvate + NADH + H+ (R01513, EC 1.1.1.95). Catalysed by D-3-phosphoglycerate dehydrogenase / 2-oxoglutarate reductase: BBC0178_020040.
Step 2: 3-Phosphonooxypyruvate <=> O-Phospho-L-serine. O-Phospho-L-serine + 2-Oxoglutarate <=> 3-Phosphonooxypyruvate + L-Glutamate (R04173, EC 2.6.1.52). Catalysed by phosphoserine aminotransferase: BBC0178_020050.
Step 3: O-Phospho-L-serine <=> L-Serine. O-Phospho-L-serine + H2O <=> L-Serine + Orthophosphate (R00582, EC 3.1.3.3). Catalysed by phosphoserine phosphatase: BBC0178_010080.

Proline biosynthesis, glutamate => proline (module M00015, complete in this genome):
Step 1: L-Glutamate <=> L-Glutamyl 5-phosphate. ATP + L-Glutamate <=> ADP + L-Glutamyl 5-phosphate (R00239, EC 2.7.2.11). Catalysed by glutamate 5-kinase: BBC0178_005640.
Step 2: L-Glutamyl 5-phosphate <=> L-Glutamate 5-semialdehyde. L-Glutamate 5-semialdehyde + Orthophosphate + NADP+ <=> L-Glutamyl 5-phosphate + NADPH + H+ (R03313, EC 1.2.1.41). Catalysed by glutamate-5-semialdehyde dehydrogenase: BBC0178_005650.
Step 3: L-Glutamate 5-semialdehyde <=> (S)-1-Pyrroline-5-carboxylate. L-Glutamate 5-semialdehyde <=> (S)-1-Pyrroline-5-carboxylate + H2O (R03314). Non-enzymatic.
Step 4: (S)-1-Pyrroline-5-carboxylate <=> L-Proline. L-Proline + NADP+ <=> (S)-1-Pyrroline-5-carboxylate + NADPH + H+ (R01251, EC 1.5.1.2). Catalysed by pyrroline-5-carboxylate reductase: BBC0178_017930.

Propanoyl-CoA metabolism, propanoyl-CoA => succinyl-CoA (module M00741, complete in this genome):
Step 1: Propanoyl-CoA <=> (S)-Methylmalonyl-CoA. ATP + Propanoyl-CoA + HCO3- <=> ADP + Orthophosphate + (S)-Methylmalonyl-CoA (R01859, EC 6.4.1.3). Catalysed by propionyl-CoA carboxylase alpha subunit: BBC0178_000500; propionyl-CoA carboxylase beta subunit: BBC0178_000510; acetyl-CoA/propionyl-CoA/long-chain acyl-CoA carboxylase, biotin carboxylase, biotin carboxyl carrier protein: BBC0178_018630.
Step 2: (S)-Methylmalonyl-CoA <=> (R)-Methylmalonyl-CoA. (R)-Methylmalonyl-CoA <=> (S)-Methylmalonyl-CoA (R02765, EC 5.1.99.1). Catalysed by methylmalonyl-CoA/ethylmalonyl-CoA epimerase: BBC0178_000480.
Step 3: (R)-Methylmalonyl-CoA <=> Succinyl-CoA (R00833, EC 5.4.99.2). Catalysed by methylmalonyl-CoA mutase: BBC0178_000490, BBC0178_007400.

UDP-Glc biosynthesis, Glc => UDP-Glc (module M00549, complete in this genome):
Step 1: alpha-D-Glucose <=> alpha-D-Glucose 6-phosphate. ATP + alpha-D-Glucose <=> ADP + alpha-D-Glucose 6-phosphate (R01786, EC 2.7.1.2). Catalysed by glucokinase: BBC0178_018120.
Step 2: alpha-D-Glucose 6-phosphate <=> D-Glucose 1-phosphate. D-Glucose 1-phosphate <=> alpha-D-Glucose 6-phosphate (R00959, EC 5.4.2.2). Catalysed by phosphoglucomutase: BBC0178_004890.
Step 3: D-Glucose 1-phosphate <=> UDP-glucose. UTP + D-Glucose 1-phosphate <=> Diphosphate + UDP-glucose (R00289, EC 2.7.7.9). Catalysed by UTP--glucose-1-phosphate uridylyltransferase: BBC0178_005880.

Phosphatidylethanolamine (PE) biosynthesis, PA => PS => PE (module M00093, complete in this genome):
Step 1: Phosphatidate <=> CDP-diacylglycerol. CTP + Phosphatidate <=> Diphosphate + CDP-diacylglycerol (R01799, EC 2.7.7.41). Catalysed by phosphatidate cytidylyltransferase: BBC0178_009860.
Step 2: CDP-diacylglycerol <=> Phosphatidylserine. CDP-diacylglycerol + L-Serine <=> CMP + Phosphatidylserine (R01800, EC 2.7.8.8). Catalysed by CDP-diacylglycerol---serine O-phosphatidyltransferase: BBC0178_008430.
Step 3: Phosphatidylserine <=> Phosphatidylethanolamine. Phosphatidylserine <=> Phosphatidylethanolamine + CO2 (R02055, EC 4.1.1.65). Catalysed by phosphatidylserine decarboxylase: BBC0178_008420.

Arginine biosynthesis, ornithine => arginine (module M00844, complete in this genome):
Step 1: Carbamoyl phosphate + L-Ornithine <=> L-Citrulline. Carbamoyl phosphate + L-Ornithine <=> Orthophosphate + L-Citrulline (R01398, EC 2.1.3.3). Catalysed by ornithine carbamoyltransferase: BBC0178_002540.
Step 2: L-Citrulline + L-Aspartate <=> N-(L-Arginino)succinate. ATP + L-Citrulline + L-Aspartate <=> AMP + Diphosphate + N-(L-Arginino)succinate (R01954, EC 6.3.4.5). Catalysed by argininosuccinate synthase: BBC0178_000100.
Step 3: N-(L-Arginino)succinate <=> L-Arginine + Fumarate. N-(L-Arginino)succinate <=> Fumarate + L-Arginine (R01086, EC 4.3.2.1). Catalysed by argininosuccinate lyase: BBC0178_000200.

Cysteine biosynthesis, serine => cysteine (module M00021, complete in this genome):
Step 1: L-Serine <=> O-Acetyl-L-serine. L-Serine + Acetyl-CoA <=> O-Acetyl-L-serine + CoA (R00586, EC 2.3.1.30). Catalysed by serine O-acetyltransferase: BBC0178_013060.
Step 2: O-Acetyl-L-serine + Hydrogen sulfide <=> L-Cysteine. O-Acetyl-L-serine + Hydrogen sulfide <=> L-Cysteine + Acetate (R00897, EC 2.5.1.47). Catalysed by cysteine synthase: BBC0178_000250, BBC0178_002570, BBC0178_018490.

Polyamine biosynthesis, arginine => ornithine => putrescine (module M00134, complete in this genome):
Step 1: L-Arginine <=> L-Ornithine. L-Arginine + H2O <=> L-Ornithine + Urea (R00551, EC 3.5.3.1). Catalysed by arginase: BBC0178_022050.
Step 2: L-Ornithine <=> Putrescine. L-Ornithine <=> Putrescine + CO2 (R00670, EC 4.1.1.17). Catalysed by ornithine decarboxylase: BBC0178_019110.

Glutathione biosynthesis, glutamate => glutathione (module M00118, complete in this genome):
Step 1: L-Glutamate <=> gamma-L-Glutamyl-L-cysteine. ATP + L-Glutamate + L-Cysteine <=> ADP + Orthophosphate + gamma-L-Glutamyl-L-cysteine (R00894, EC 6.3.2.2). Catalysed by glutamate---cysteine ligase: BBC0178_019580.
Step 2: gamma-L-Glutamyl-L-cysteine <=> Glutathione. ATP + gamma-L-Glutamyl-L-cysteine + Glycine <=> ADP + Orthophosphate + Glutathione (R00497, EC 6.3.2.3). Catalysed by glutathione synthase: BBC0178_003200.

Phosphate acetyltransferase-acetate kinase pathway, acetyl-CoA => acetate (module M00579, complete in this genome):
Step 1: Acetyl-CoA <=> Acetyl phosphate. Acetyl-CoA + Orthophosphate <=> CoA + Acetyl phosphate (R00230, EC 2.3.1.8). Catalysed by phosphate acetyltransferase: BBC0178_021740.
Step 2: Acetyl phosphate <=> Acetate. ATP + Acetate <=> ADP + Acetyl phosphate (R00315, EC 2.7.2.1). Catalysed by acetate kinase: BBC0178_021730.

CAM (Crassulacean acid metabolism), light (module M00169, complete in this genome):
Step 1: (S)-Malate <=> Pyruvate + CO2. (S)-Malate + NADP+ <=> Pyruvate + CO2 + NADPH + H+ (R00216, EC 1.1.1.40). Catalysed by malate dehydrogenase (oxaloacetate-decarboxylating)(NADP+): BBC0178_002360, BBC0178_010550.
Step 2: Pyruvate <=> Phosphoenolpyruvate. ATP + Pyruvate + Orthophosphate <=> AMP + Phosphoenolpyruvate + Diphosphate (R00206, EC 2.7.9.1). Catalysed by pyruvate, orthophosphate dikinase: BBC0178_007330.

Proline degradation, proline => glutamate (module M00970, complete in this genome):
Step 1: L-Proline <=> (S)-1-Pyrroline-5-carboxylate. L-Proline + Quinone <=> (S)-1-Pyrroline-5-carboxylate + Hydroquinone (R01253, EC 1.5.5.2). Catalysed by RHH-type transcriptional regulator, proline utilization regulon repressor / proline dehydrogenase / delta 1-pyrroline-5-carboxylate dehydrogenase: BBC0178_019880.
Step 2: (S)-1-Pyrroline-5-carboxylate <=> L-Glutamate 5-semialdehyde. L-Glutamate 5-semialdehyde <=> (S)-1-Pyrroline-5-carboxylate + H2O (R03314). Non-enzymatic.
Step 3: L-Glutamate 5-semialdehyde <=> L-Glutamate. L-Glutamate 5-semialdehyde + NADP+ + H2O <=> L-Glutamate + NADPH + H+ (R13148, EC 1.2.1.88). Catalysed by RHH-type transcriptional regulator, proline utilization regulon repressor / proline dehydrogenase / delta 1-pyrroline-5-carboxylate dehydrogenase: BBC0178_019880.

UDP-GlcA/GalA biosynthesis, UDP-Glc => UDP-GlcA => UDP-GalA (module M00999, complete in this genome):
Step 1: UDP-glucose <=> UDP-glucuronate. UDP-glucose + H2O + 2 NAD+ <=> UDP-glucuronate + 2 NADH + 2 H+ (R00286, EC 1.1.1.22). Catalysed by UDPglucose 6-dehydrogenase: BBC0178_015450.
Step 2: UDP-glucuronate <=> UDP-D-galacturonate (R01385, EC 5.1.3.6). Catalysed by UDP-glucuronate 4-epimerase: BBC0178_007290.

Reductive pentose phosphate cycle (Calvin cycle) (module M00165, partly present):
Step 1: CO2 + D-Ribulose 1,5-bisphosphate <=> 3-Phospho-D-glycerate. Reaction R00024. No gene is listed for this step.
Step 2: 3-Phospho-D-glycerate <=> 3-Phospho-D-glyceroyl phosphate. Reaction R01512 (BBC0178_021230), as in step 4 of module M00003.
Step 3: 3-Phospho-D-glyceroyl phosphate <=> D-Glyceraldehyde 3-phosphate. Reaction R01061 (BBC0178_021240), as in step 5 of module M00003.
Step 4: D-Glyceraldehyde 3-phosphate <=> Glycerone phosphate. Reaction R01015 (BBC0178_009100), as in step 6 of module M00003.
Step 5: D-Glyceraldehyde 3-phosphate + Glycerone phosphate <=> D-Fructose 1,6-bisphosphate. Reaction R01068 (BBC0178_021220), as in step 7 of module M00003.
Step 6: D-Fructose 1,6-bisphosphate <=> D-Fructose 6-phosphate. Reaction R00762 (BBC0178_012440), as in step 8 of module M00003.
Step 7: D-Fructose 6-phosphate + D-Glyceraldehyde 3-phosphate <=> D-Erythrose 4-phosphate + D-Xylulose 5-phosphate. Reaction R01067 (BBC0178_021250), as in step 1 of module M00007.
Step 8: D-Erythrose 4-phosphate + Glycerone phosphate <=> Sedoheptulose 1,7-bisphosphate. Sedoheptulose 1,7-bisphosphate <=> Glycerone phosphate + D-Erythrose 4-phosphate (R01829, EC 4.1.2.13). Catalysed by fructose-bisphosphate aldolase, class I: BBC0178_021220.
Step 9: From the product of step 7: D-Erythrose 4-phosphate + D-Fructose 6-phosphate <=> Sedoheptulose 7-phosphate + D-Glyceraldehyde 3-phosphate. Reaction R08575 (BBC0178_021660), as in step 2 of module M00007.
Step 10: From the product of step 8: Sedoheptulose 1,7-bisphosphate <=> Sedoheptulose 7-phosphate. Sedoheptulose 1,7-bisphosphate + H2O <=> Sedoheptulose 7-phosphate + Orthophosphate (R01845, EC 3.1.3.11, 3.1.3.37). Catalysed by fructose-1,6-bisphosphatase II / sedoheptulose-1,7-bisphosphatase: BBC0178_012440.
Step 11: Sedoheptulose 7-phosphate + D-Glyceraldehyde 3-phosphate <=> D-Ribose 5-phosphate + D-Xylulose 5-phosphate. Reaction R01641 (BBC0178_021250), as in step 3 of module M00007.
Step 12: D-Ribose 5-phosphate <=> D-Ribulose 5-phosphate. Reaction R01056 (BBC0178_010880), as in step 5 of module M00007.
Step 13: From the product of step 11: D-Xylulose 5-phosphate <=> D-Ribulose 5-phosphate. Reaction R01529 (BBC0178_012820), as in step 4 of module M00007.
Step 14: D-Ribulose 5-phosphate <=> D-Ribulose 1,5-bisphosphate. Reaction R01523. No gene is listed for this step.

Tetrahydrofolate biosynthesis, GTP => THF (module M00126, partly present):
Step 1: GTP <=> Formamidopyrimidine nucleoside triphosphate. GTP + H2O <=> Formamidopyrimidine nucleoside triphosphate (R00428, EC 3.5.4.16). Catalysed by GTP cyclohydrolase IA: BBC0178_012280.
Step 2: Formamidopyrimidine nucleoside triphosphate <=> 2,5-Diaminopyrimidine nucleoside triphosphate. Formamidopyrimidine nucleoside triphosphate + H2O <=> 2,5-Diaminopyrimidine nucleoside triphosphate + Formate (R05046, EC 3.5.4.16). Catalysed by GTP cyclohydrolase IA: BBC0178_012280.
Step 3: 2,5-Diaminopyrimidine nucleoside triphosphate <=> 2,5-Diamino-6-(5'-triphosphoryl-3',4'-trihydroxy-2'-oxopentyl)-amino-4-oxopyrimidine (R05048, EC 3.5.4.16). Catalysed by GTP cyclohydrolase IA: BBC0178_012280.
